KBase model GCF_000195775.1: Naphthalene degradation
Organism: Rhodopseudomonas palustris CGA009
3 reactions and 1 gene.
The model file names no subsystems; reactions are grouped by the subsystem or pathway that their identifiers have in BiGG, VMH, KEGG or MetaCyc, so a group may be only a fragment of its pathway.

1. salicylate,NADH:oxygen oxidoreductase (1-hydroxylating,decarboxylating) (rxn04724_c0), EC 1.14.13.1
   NADH + O2 + 2 H+ + 3-Methylsalicylate → H2O + NAD + CO2 + 3-Methylcatechol  (cytosol)
   Genes: TX73_RS17505

2. salicylate,NADH:oxygen oxidoreductase (1-hydroxylating,decarboxylating) (rxn04748_c0), EC 1.14.13.1
   NADH + O2 + 2 H+ + m-Cresotic acid → H2O + NAD + CO2 + 4-Methylcatechol  (cytosol)
   Genes: TX73_RS17505

3. salicylate,NADH:oxygen oxidoreductase (1-hydroxylating,decarboxylating) (rxn04745_c0), EC 1.14.13.1
   NADH + O2 + 2 H+ + 4-Hydroxymethylsalicylate → H2O + NAD + CO2 + 4-Hydroxymethylcatechol  (cytosol)
   Genes: TX73_RS17505